Fatty acid biosynthesis in Ruminococcaceae bacterium UBA6353 (metagenomic species pangenome msp_1355)
Subsystem of Gut microbiome atlas model msp_1355, a genome-scale metabolic model of Ruminococcaceae bacterium UBA6353 (metagenomic species pangenome msp_1355). It holds 9 reactions.
The model file names no subsystems; reactions are grouped by the subsystem or pathway that their identifiers have in BiGG, VMH, KEGG or MetaCyc, so a group may be only a fragment of its pathway.

1. Acetyl-CoA:carbon-dioxide ligase (ADP-forming), EC 6.4.1.2
   ATP + Acetyl-CoA + H2CO3 ⇌ ADP + Phosphate + H+ + Malonyl-CoA  (cytosol)

2. (3R)-3-Hydroxypalmitoyl-[acyl-carrier-protein]:NADP+ oxidoreductase, EC 1.1.1.100, 2.3.1.85, 2.3.1.86
   NADPH + H+ + 3-oxohexadecanoyl-acp → NADP + R-3-hydroxypalmitoyl-acyl-carrierprotein-  (cytosol)

3. (3R)-3-Hydroxyhexanoyl-[acyl-carrier-protein]:NADP+ oxidoreductase, EC 1.1.1.100, 2.3.1.85, 2.3.1.86
   NADPH + H+ + 3-Oxohexanoyl-[acp] → NADP + D-3-Hydroxyhexanoyl-[acp]  (cytosol)

4. (3R)-3-Hydroxydecanoyl-[acyl-carrier-protein]:NADP+ oxidoreductase, EC 1.1.1.100, 2.3.1.85, 2.3.1.86
   NADPH + H+ + 3-oxodecanoyl-acp → NADP + (R)-3-Hydroxydecanoyl-[acyl-carrier protein]  (cytosol)

5. (3R)-3-Hydroxybutanoyl-[acyl-carrier protein]:NADP+ oxidoreductase, EC 1.1.1.100, 2.3.1.85, 2.3.1.86
   NADP + (R)-3-Hydroxybutanoyl-[acyl-carrier protein] ⇌ NADPH + H+ + Acetoacetyl-ACP  (cytosol)

6. (3R)-3-Hydroxydodecanoyl-[acyl-carrier-protein]:NADP+ oxidoreductase, EC 1.1.1.100, 2.3.1.85, 2.3.1.86
   NADPH + H+ + 3-oxododecanoyl-acp → NADP + D-3-Hydroxydodecanoyl-[acp]  (cytosol)

7. (3R)-3-Hydroxyoctanoyl-[acyl-carrier-protein]:NADP+ oxidoreductase, EC 1.1.1.100, 2.3.1.85, 2.3.1.86
   NADPH + H+ + 3-oxooctanoyl-acp → NADP + (R)-3-Hydroxyoctanoyl-[acyl-carrier protein]  (cytosol)

8. (3R)-3-Hydroxytetradecanoyl-[acyl-carrier-protein]:NADP+, EC 1.1.1.100, 2.3.1.85, 2.3.1.86
   NADPH + H+ + 3-oxotetradecanoyl-acp → NADP + HMA  (cytosol)

9. 3oxoacyl-acp reductase (c18:0), EC 1.1.1.100
   NADPH + H+ + 3-Oxostearoyl-[acp] → NADP + 3-Hydroxystearoyl-[acp]  (cytosol)